Pathway: Tryptophan metabolism - Campylobacter jejuni RM1221
KEGG pathway cjr00380
Organism: Campylobacter jejuni RM1221 (Prokaryotes > Bacteria > Campylobacterota > Campylobacter)
Derived from the reference map by orthology, which does not show that the pathway is active here.
Class: Metabolism > Amino acid metabolism

[Reactions]
* 3-Hydroxyanthranilate => Cinnavalininate. 2 3-Hydroxyanthranilate + 4 Oxygen <=> Cinnavalininate + 2 Superoxide + 2 Hydrogen peroxide + 2 H+ (R02670, EC 1.11.1.6). Catalysed by catalase: katA (CJE1576).
* 3-Indoleacetonitrile => Indole-3-acetate. 3-Indoleacetonitrile + 2 H2O <=> Indole-3-acetate + Ammonia (R03093, EC 3.5.5.1). Catalysed by nitrilase: CJE1199.
